Glutathione metabolism in Pseudomonas fluorescens NCIMB 11764
Subsystem of AGORA2 Pseudomonas fluorescens NCIMB 11764, a genome-scale metabolic model of Pseudomonas fluorescens NCIMB 11764, version 2.01. It holds 8 reactions and 10 genes.
Reactions are grouped by the subsystem they have in other AGORA2 strains.

reaction | equation | compartment | EC | gene rule | PMID
5GLUP5T1: (5-Glutamyl)-peptide:amino-acid 5-glutamyltransferase | L-3-Cyanoalanine + L-glutamate + H+ <-> gamma-Glutamyl-beta-cyanoalanine + H2O | cytoplasm | 2.3.2.2 | B723_RS31640 or B723_RS25635 | -
5GLUP5T2: (5-Glutamyl)-peptide:amino-acid 5-glutamyltransferase | L-3-Cyanoalanine + L-glutamate + 2 H+ -> gamma-Glutamyl-3-aminopropiononitrile + CO2 + H2O | cytoplasm | 2.3.2.2 | B723_RS25635 or B723_RS31640 | -
AMPTASECG: Alanyl Aminopeptidase (Cys-Gly) | L-cysteinylglycine + H2O -> L-cysteine + Glycine | cytoplasm | 3.4.11.1, 3.4.11.2, 3.4.11.23, 3.4.13.-, 3.4.13.18 | B723_RS11315 or B723_RS30910 or B723_RS22890 | -
GLUCYS: Gamma-Glutamylcysteine Synthetase | ATP + L-cysteine + L-glutamate -> ADP + gamma-L-Glutamyl-L-cysteine + H+ + phosphate | cytoplasm | 6.3.2.2 | B723_RS06320 | -
GTHS: Glutathione Synthetase | ATP + gamma-L-Glutamyl-L-cysteine + Glycine -> ADP + Reduced glutathione + H+ + phosphate | cytoplasm | 6.3.2.3 | B723_RS02910 | -
GTHP: Glutathione Peroxidase | 2 Reduced glutathione + Hydrogen peroxide -> Oxidized glutathione + 2 H2O | cytoplasm | 1.11.1.9 | B723_RS14335 | -
GTHRD: glutathione disulfide reductase | 2 Reduced glutathione + NADP+ <-> Oxidized glutathione + H+ + NADPH | cytoplasm | 1.8.1.7 | B723_RS22150 or B723_RS20200 | -
GGTA: Gamma-glutamyltransferase | L-cysteinylglycine + L-glutamate -> Reduced glutathione + H2O | cytoplasm | 2.3.2.2 | B723_RS25635 or B723_RS31640 | -